Folate metabolism in Escherichia coli P0304777 13
Subsystem of AGORA2 Escherichia coli P0304777 13, a genome-scale metabolic model of Escherichia coli P0304777 13, version 2.01. It holds 24 reactions and 19 genes.

- chorismate + L-glutamine => 4-amino-4-deoxychorismate + L-glutamate in the cytosol. 4-amino-4-deoxychorismate synthase (EC 2.6.1.85), encoded by 1116174.3.1913_22.peg or 1116174.3.3567_21.peg.
- 4-amino-4-deoxychorismate => 4-Aminobenzoate + H+ + Pyruvate in the cytosol. 4-aminobenzoate synthase (EC 4.1.3.38), encoded by 1116174.3.1240.peg.
- 2-Amino-4-hydroxy-6-hydroxymethyl-7,8-dihydropteridine + 4-Aminobenzoate => Dihydropteroate + H2O in the cytosol. dihydropteroate synthase (EC 2.5.1.15), encoded by ECP030477713_RS17460.
- ATP + Dihydropteroate + L-glutamate => ADP + 7,8-Dihydrofolate + H+ + phosphate in the cytosol. dihydrofolate synthase (EC 6.3.2.12), encoded by 1116174.3.2486_11_19.peg.
- 7,8-Dihydrofolate + NADP+ <=> Folate + NADPH in the cytosol. dihydrofolate reductase (EC 1.5.1.3), encoded by ECP030477713_RS08665 or ECP030477713_RS00225.
- 7,8-Dihydrofolate + H+ + NADPH <=> NADP+ + 5,6,7,8-Tetrahydrofolate in the cytosol. Dihydrofolate Reductase (EC 1.5.1.3), encoded by 1116174.3.44_12.peg.
- ATP + L-glutamate + 5,6,7,8-Tetrahydrofolate => ADP + H+ + phosphate + Tetrahydrofolyl-[Glu](2) in the cytosol. TetrahydrofolateL-glutamate gamma-ligase (ADP-forming) (EC 6.3.2.17), encoded by 1116174.3.2486_11_19.peg.
- 2-Amino-4-hydroxy-6-hydroxymethyl-7,8-dihydropteridine diphosphate + 4-Aminobenzoate => Dihydropteroate + Diphosphate in the cytosol. dihydropteroate synthase (EC 2.5.1.15), encoded by 1116174.3.3448.peg.
- 10-Formyltetrahydrofolate + ATP + 4 L-glutamate => 10-formyltetrahydrofolate-[Glu](5) + ADP + 3 H2O + H+ + phosphate in the cytosol. Folylpolyglutamate Synthetase (10Fthf) (EC 6.3.2.17), encoded by ECP030477713_RS12630 and ECP030477713_RS12630.
- 7,8-dihydroneopterin 3-triphosphate(4-) + 3 H2O => Dihydroneopterin + 2 H+ + 3 phosphate in the cytosol. alkaline phosphatase (Dihydroneopterin) (EC 3.1.3.1), encoded by ECP030477713_RS01975.
- Dihydroneopterin => 2-Amino-4-hydroxy-6-hydroxymethyl-7,8-dihydropteridine + glycolaldehyde in the cytosol. dihydroneopterin aldolase (EC 4.1.2.25), encoded by 1116174.3.3317_7.peg.
- 2-Amino-4-hydroxy-6-hydroxymethyl-7,8-dihydropteridine + ATP => 2-Amino-4-hydroxy-6-hydroxymethyl-7,8-dihydropteridine diphosphate + AMP + H+ in the cytosol. 2-amino-4-hydroxy-6-hydroxymethyldihydropteridine diphosphokinase (EC 2.7.6.3), encoded by 1116174.3.150.peg.
- meso-2,6-Diaminoheptanedioate + H2O + NADP+ <=> H+ + L-2-Amino-6-oxopimelate + NADPH + Ammonium in the cytosol. Meso-diaminopimelate D-dehydrogenase (EC 1.4.1.16), encoded by 1116174.3.3044.peg.
- 7,8-dihydroneopterin 3-triphosphate(4-) + H2O => Dihydroneopterin monophosphate + H+ + Diphosphate in the cytosol. Dihydroneopterin triphosphate pyrophosphatase (EC 3.6.1.-), no gene assigned.
- Dihydroneopterin monophosphate + H2O => Dihydroneopterin + phosphate in the cytosol. Dihydroneopterin monophosphate dephosphorylase (EC 3.6.1.-), no gene assigned.
- 5-formyltetrahydrofolate(2-) + ATP => ADP + 5,10-Methenyltetrahydrofolate + phosphate in the cytosol. 5-Formethyltetrahydrofolate Cyclo-Ligase (EC 6.3.3.2), encoded by ECP030477713_RS15930.
- H2O + 5,10-Methenyltetrahydrofolate <=> 10-Formyltetrahydrofolate + H+ in the cytosol. Methenyltetrahydrofolate Cyclohydrolase (EC 3.5.4.9), encoded by ECP030477713_RS02730 and ECP030477713_RS02730.
- 10-Formyltetrahydrofolate + H2O => Formate + H+ + 5,6,7,8-Tetrahydrofolate in the cytosol. formyltetrahydrofolate deformylase (EC 3.5.1.10), encoded by ECP030477713_RS06930.
- 5,10-Methylenetetrahydrofolate + NADP+ <=> 5,10-Methenyltetrahydrofolate + NADPH in the cytosol. Methylenetetrahydrofolate Dehydrogenase (NADP) (EC 1.5.1.5), encoded by ECP030477713_RS02730 and ECP030477713_RS02730.
- 5-Methyltetrahydrofolate + NADP+ <=> 2 H+ + 5,10-Methylenetetrahydrofolate + NADPH in the cytosol. methylenetetrahydrofolate reductase NADPH2 (EC 1.5.1.20), encoded by ECP030477713_RS21325.
- GTP + H2O => Formamidopyrimidine nucleoside triphosphate in the cytosol. GTP 7, 8-8, 9-Dihydrolase (EC 3.5.4.16), encoded by ECP030477713_RS11810.
- Formamidopyrimidine nucleoside triphosphate + H2O => 2,5-Diaminopyrimidine nucleoside triphosphate + Formate + H+ in the cytosol. Formamidopyrimidine Nucleoside Triphosphate 7, 8-8, 9-Dihydrolase (EC 3.5.4.16), encoded by ECP030477713_RS11810.
- 2,5-Diaminopyrimidine nucleoside triphosphate => 2,5-Diamino-6-(5-triphosphoryl-3,4-trihydroxy-2-oxopentyl)- amino-4-oxopyrimidine in the cytosol. GTP 7, 8-8, 9-Dihydrolase (EC 3.5.4.16), encoded by ECP030477713_RS11810.
- 7,8-dihydroneopterin 3-triphosphate(4-) + H2O => 2,5-Diamino-6-(5-triphosphoryl-3,4-trihydroxy-2-oxopentyl)- amino-4-oxopyrimidine in the cytosol. 2-Amino-4-Hydroxy-6- (Erythro-1, 2, 3-Trihydroxypropyl) Dihydropteridine Triphosphate 7, 8-8, 9-Dihydrolase (EC 3.5.4.16), encoded by ECP030477713_RS11810.

Genes: 1116174.3.1240.peg, 1116174.3.1913_22.peg, 1116174.3.3567_21.peg, ECP030477713_RS01975, 1116174.3.3044.peg, ECP030477713_RS08665, ECP030477713_RS00225, 1116174.3.44_12.peg, 1116174.3.2486_11_19.peg, 1116174.3.3317_7.peg, ECP030477713_RS17460, 1116174.3.3448.peg, ECP030477713_RS12630, ECP030477713_RS15930, ECP030477713_RS06930, 1116174.3.150.peg, ECP030477713_RS21325, ECP030477713_RS02730, ECP030477713_RS11810